blankName (saracardoso/Metabolic_Models): Ubiquinone synthesis
Organism: Homo sapiens
10 reactions and 3 genes.

- 4-hydroxyphenylpyruvate + H+ + NADH -> NAD+ + 4-hydroxyphenyllactate in the mitochondria. 3- (4-Hydroxyphenyl-)Lactate Formation, no gene assigned. PMID 11583838, 12232327.
- 4-hydroxyphenyllactate -> H2O + 4-coumarate in the mitochondria. 4-Hydroxycinnamate Formation, no gene assigned. PMID 11583838, 12232327.
- ATP + CoA + 4-coumarate -> AMP + PPi + 4-coumaroyl-CoA in the mitochondria. P-Coumaroyl Coenzyme A Formation (EC 6.2.1.12), no gene assigned. PMID 11583838, 12232327.
- CoA + H2O + NAD+ + 4-coumaroyl-CoA -> acetyl-CoA + H+ + NADH + 4-hydroxybenzoyl-CoA in the mitochondria. 4-Hydroxybenzoyl Coenzyme A Formation, no gene assigned. PMID 11583838, 12232327.
- H2O + 4-hydroxybenzoyl-CoA -> 4-hydroxybenzoate + CoA + H+ in the mitochondria. 4-Hydroxybenzoate Formation, no gene assigned. PMID 11583838, 12232327.
- 3-decaprenyl-4-hydroxybenzoate + H+ + NADH + O2 -> 3,4-dihydroxy-5-all-trans-decaprenylbenzoate + H2O + NAD+ in the mitochondria. Hydroxylation of 3-Decaprenyl-4-Hydroxybenzoate (NADH), no gene assigned. PMID 11051212. Closed in the default model.
- 2-methoxy-6-(all-trans-decaprenyl)phenol + O2 -> H2O + 2-Decaprenyl-6-Methoxy-1,4-Benzoquinone in the mitochondria. Ubiquinone Biosynthesis Monooxgenase Coq6, encoded by COQ6. PMID 11051212, 1965190, 7380842.
- SAM + 2-Decaprenyl-6-Methoxy-1,4-Benzoquinone -> H+ + SAH + 2-Decaprenyl-6-Methoxy-3-Methyl-1,4-Benzoquinone in the mitochondria. Ubiquinone Biosynthesis Methyltransferase Coq5, no gene assigned. PMID 10777520, 1965190, 7380842.
- H+ + NADPH + O2 + 2-Decaprenyl-6-Methoxy-3-Methyl-1,4-Benzoquinone -> H2O + NADP+ + 2-Decaprenyl-5-Hydroxy-6-Methoxy-3-Methyl-1,4-Benzoquinone in the mitochondria. Ubiquinone Biosynthesis Coq7 (EC 3.1.1.1), encoded by COQ7. PMID 11051212, 1965190, 7380842.
- SAM + 2-Decaprenyl-5-Hydroxy-6-Methoxy-3-Methyl-1,4-Benzoquinone -> H+ + SAH + ubiquinone in the mitochondria. Methyltransferase Coq3, encoded by COQ3. PMID 10777520, 11051212, 1965190, 7380842.

Genes: COQ3, COQ6, COQ7